# Folate biosynthesis - Chryseobacterium sp. D764
KEGG pathway chrd00790
Organism: Chryseobacterium sp. D764 (Prokaryotes > Bacteria > Bacteroidota > Chryseobacterium)
The steps and any description are KEGG's general ones. This genome's genes are matched to them by orthology.
Only part of this genome's gene assignments is listed here.
Class: Metabolism > Metabolism of cofactors and vitamins

## Tetrahydrofolate biosynthesis, GTP => THF (module M00126, partly present)
Step 1: GTP => Formamidopyrimidine nucleoside triphosphate. GTP + H2O <=> Formamidopyrimidine nucleoside triphosphate (R00428, EC 3.5.4.16). Catalysed by GTP cyclohydrolase IA: folE (KYG33_17410).
Step 2: Formamidopyrimidine nucleoside triphosphate => 2,5-Diaminopyrimidine nucleoside triphosphate. Formamidopyrimidine nucleoside triphosphate + H2O <=> 2,5-Diaminopyrimidine nucleoside triphosphate + Formate (R05046, EC 3.5.4.16). Catalysed by GTP cyclohydrolase IA: folE.
Step 3: 2,5-Diaminopyrimidine nucleoside triphosphate <=> 2,5-Diamino-6-(5'-triphosphoryl-3',4'-trihydroxy-2'-oxopentyl)-amino-4-oxopyrimidine (R05048, EC 3.5.4.16). Catalysed by GTP cyclohydrolase IA: folE.
Step 4: 2,5-Diamino-6-(5'-triphosphoryl-3',4'-trihydroxy-2'-oxopentyl)-amino-4-oxopyrimidine => 7,8-Dihydroneopterin 3'-triphosphate. 7,8-Dihydroneopterin 3'-triphosphate + H2O <=> 2,5-Diamino-6-(5'-triphosphoryl-3',4'-trihydroxy-2'-oxopentyl)-amino-4-oxopyrimidine (R04639, EC 3.5.4.16). Catalysed by GTP cyclohydrolase IA: folE.
Step 5: 7,8-Dihydroneopterin 3'-triphosphate => Dihydroneopterin phosphate. Reaction R04638.
Step 6: Dihydroneopterin phosphate => 7,8-Dihydroneopterin. Reaction R04621.
  Alternative to steps 5-6: 7,8-Dihydroneopterin 3'-triphosphate => 7,8-Dihydroneopterin. 7,8-Dihydroneopterin 3'-triphosphate + 3 H2O <=> 7,8-Dihydroneopterin + 3 Orthophosphate (R04620, EC 3.1.3.1). Catalysed by alkaline phosphatase: KYG33_04080.
Step 7: 7,8-Dihydroneopterin => 6-(Hydroxymethyl)-7,8-dihydropterin. 7,8-Dihydroneopterin <=> Glycolaldehyde + 6-(Hydroxymethyl)-7,8-dihydropterin (R03504, EC 4.1.2.25). Catalysed by 7,8-dihydroneopterin aldolase/epimerase/oxygenase: folB (KYG33_11015).
Step 8: 6-(Hydroxymethyl)-7,8-dihydropterin => 6-Hydroxymethyl-7,8-dihydropterin diphosphate. ATP + 6-(Hydroxymethyl)-7,8-dihydropterin <=> AMP + 6-Hydroxymethyl-7,8-dihydropterin diphosphate (R03503, EC 2.7.6.3). Catalysed by 2-amino-4-hydroxy-6-hydroxymethyldihydropteridine diphosphokinase: folK (KYG33_10815).
Step 9: From the product of step 7: 6-(Hydroxymethyl)-7,8-dihydropterin => Dihydropteroate. 6-(Hydroxymethyl)-7,8-dihydropterin + 4-Aminobenzoate <=> Dihydropteroate + H2O (R03066, EC 2.5.1.15). Catalysed by dihydropteroate synthase: folP (KYG33_21320).
Step 10: From the product of step 8: 6-Hydroxymethyl-7,8-dihydropterin diphosphate => Dihydropteroate. 6-Hydroxymethyl-7,8-dihydropterin diphosphate + 4-Aminobenzoate <=> Diphosphate + Dihydropteroate (R03067, EC 2.5.1.15). Catalysed by dihydropteroate synthase: folP.
Step 11: Dihydropteroate => Dihydrofolate. Reaction R02237.
Step 12: Dihydrofolate <=> Tetrahydrofolate. Reaction R00936 or R00939.

## Further reactions
  GTP => 2,5-Diamino-6-(5-phospho-D-ribosylamino)pyrimidin-4(3H)-one. GTP + 4 H2O <=> Formate + 2,5-Diamino-6-(5-phospho-D-ribosylamino)pyrimidin-4(3H)-one + 2 Orthophosphate (R00425, EC 3.5.4.25). Catalysed by GTP cyclohydrolase II: ribA (KYG33_17555); 3,4-dihydroxy 2-butanone 4-phosphate synthase / GTP cyclohydrolase II: ribB (KYG33_10845).
  7,8-Dihydroneopterin => 7,8-Dihydroxanthopterin. 7,8-Dihydroneopterin + Oxygen <=> 7,8-Dihydroxanthopterin + Formate + Glycolaldehyde (R11037, EC 1.13.11.81). Catalysed by 7,8-dihydroneopterin aldolase/epimerase/oxygenase: folB.
  7,8-Dihydroneopterin <=> 7,8-Dihydromonapterin (R11073, EC 5.1.99.8). Catalysed by 7,8-dihydroneopterin aldolase/epimerase/oxygenase: folB.
